PWY-8086-GS in an organism or community that the file does not name
Subsystem of filtered-Reactions.tbl (DriesClose/Validation-PaRMMoSaHN), a genome-scale metabolic model of an organism or community that the file does not name. It holds 9 reactions and 10 genes.

1. (S)-Lactate:NAD+ oxidoreductase, EC 1.1.1.27
   NAD + L-Lactate <-> H+ + Pyruvate + NADH  (cytosol)
   Genes: MAHDIM_02510 or MAHDIM_02850 or MAHDIM_06440 or MAHDIM_07580

2. Pyruvate:carbon-dioxide ligase (ADP-forming), EC 6.4.1.1
   Pyruvate + ATP + H2CO3 -> Phosphate + H+ + ADP + Oxaloacetate  (cytosol)
   Genes: MAHDIM_03765

3. (S)-malate hydro-lyase (fumarate-forming), EC 4.2.1.2
   L-Malate <-> H2O + Fumarate  (cytosol)

4. fumarate reductase, EC 1.3.5.1
   Fumarate + Menaquinol 8 -> Succinate + Menaquinone 8  (cytosol)
   Genes: (MAHDIM_02485 or MAHDIM_07070 or MAHDIM_07075) and MAHDIM_06420

5. succinate dehydrogenase (menaquinol 7:0 proton), EC 1.3.5.1
   Fumarate [cytosol] + mql7 [extracellular space] <-> Succinate [cytosol] + Menaquinone 7 [extracellular space]
   Genes: (MAHDIM_02485 or MAHDIM_07070 or MAHDIM_07075) and MAHDIM_06420

6. fumarate reductase, EC 1.3.5.1
   Fumarate + 2-Demethylmenaquinol 8 -> Succinate + 2-Demethylmenaquinone 8  (cytosol)
   Genes: (MAHDIM_02485 or MAHDIM_07070 or MAHDIM_07075) and MAHDIM_06420

7. succinate dehydrogenase (methylmenaquinol 7: 0proton), EC 1.3.5.1
   Fumarate [cytosol] + methymenaquinol 7 [extracellular space] -> Succinate [cytosol] + methylmenaquinone 7 [extracellular space]
   Genes: (MAHDIM_02485 or MAHDIM_07070 or MAHDIM_07075) and MAHDIM_06420

8. 3-Mercaptolactate:NAD+ oxidoreductase, EC 1.1.1.27
   NAD + 3-Mercaptolactate <-> H+ + NADH + Mercaptopyruvate  (cytosol)
   Genes: MAHDIM_02510 or MAHDIM_02850 or MAHDIM_06440 or MAHDIM_07580

9. methylmalonyl-CoA carboxy-lyase, EC 4.1.1.9
   H+ + L-methylmalonyl-CoA -> CO2 + Propionyl-CoA  (cytosol)
   Genes: MAHDIM_04625

Genes: MAHDIM_03765, MAHDIM_02510, MAHDIM_02850, MAHDIM_06440, MAHDIM_07580, MAHDIM_02485, MAHDIM_07070, MAHDIM_07075, MAHDIM_06420, MAHDIM_04625